Transport, Inner Membrane in an organism or community that the file does not name
Subsystem of UTEX (1) (iGEM-IISERP/Dry-Lab-2021), a genome-scale metabolic model of an organism or community that the file does not name. It holds 3 reactions and 4 genes.
The model file names no subsystems; reactions are grouped by the subsystem or pathway that their identifiers have in BiGG, VMH, KEGG or MetaCyc, so a group may be only a fragment of its pathway.

- Na+ [periplasm] + H2CO3 [periplasm] -> H2CO3 [cytoplasm] + Na+ [cytoplasm]. Bicarbonate transport (Na/HCO3 cotransport periplasme), encoded by M744_08365.
- Co2+ [periplasm] <-> Co2+ [cytoplasm]. Cobalt transport pp, no gene assigned.
- ATP [cytoplasm] + H2O [cytoplasm] + Nitrate [periplasm] -> ADP [cytoplasm] + Phosphate [cytoplasm] + H+ [cytoplasm] + Nitrate [cytoplasm]. Nitrate transport via ABC system (periplasm) (EC 3.6.3.26), encoded by M744_08435 and M744_08445 and M744_08450.